One subsystem of Anaplasma marginale str. St. Maries (ModelSEED/ProjectNotebooks), a genome-scale metabolic model of Anaplasma marginale str. St. Maries: 3 reactions and 3 genes.
The model file names no subsystems; reactions are grouped by the subsystem or pathway that their identifiers have in BiGG, VMH, KEGG or MetaCyc, so a group may be only a fragment of its pathway.

- Acetyl-CoA + Formate ⇌ CoA + Pyruvate in the cytosol. Acetyl-CoA:formate C-acetyltransferase (EC 2.3.1.54), encoded by GAP.
- Phosphate + H+ + Pyruvate + ATP ⇌ Phosphoenolpyruvate + AMP + PPi in the cytosol. ATP:pyruvate,orthophosphate phosphotransferase (EC 2.7.9.1), encoded by peg_271.
- NADP + L-Malate → CO2 + NADPH + Pyruvate in the cytosol. (S)-Malate:NADP+ oxidoreductase(oxaloacetate-decarboxylating) (EC 1.1.1.40), encoded by peg_19.

Genes: peg_271, GAP, peg_19

Subsystem: Pyruvate metabolism